One subsystem of Lactobacillus delbrueckii subsp. lactis strain KCTC 3034 (Tjmoutinho/Lactobacillus), a genome-scale metabolic model of Lactobacillus delbrueckii subsp. lactis: 48 reactions and 39 genes.
The model file names no subsystems; reactions are grouped by the subsystem or pathway that their identifiers have in BiGG, VMH, KEGG or MetaCyc, so a group may be only a fragment of its pathway.

1. guanosine-3',5'-bis(diphosphate) 3'-diphosphohydrolase, EC 3.1.7.2
   H2O + Guanosine 3',5'-bis(diphosphate) => PPi + GDP  (cytosol)
   Genes: 29397_._17_._peg_._1371

2. ATP:AMP phosphotransferase, EC 2.7.4.3
   ATP + AMP + H+ <=> 2 ADP  (cytosol)
   Genes: 29397_._17_._peg_._883

3. 2'-Deoxyguanosine 5'-triphosphate:oxydized-thioredoxin 2'-oxidoreductase, EC 1.17.4.2
   GTP + trdrd => H2O + dGTP + trdox  (cytosol)
   Genes: 29397_._17_._peg_._680

4. 5-phosphoribosylamine:diphosphate phospho-alpha-D-ribosyltransferase (glutamate-amidating), EC 2.4.2.14
   H2O + L-Glutamine + PRPP => PPi + L-Glutamate + H+ + 5-Phosphoribosylamine  (cytosol)
   Genes: 29397_._17_._peg_._1952

5. 5-Phospho-D-ribosylamine:glycine ligase (ADP-forming), EC 6.3.4.13
   ATP + Glycine + 5-Phosphoribosylamine => ADP + Phosphate + H+ + GAR  (cytosol)
   Genes: 29397_._17_._peg_._1948

6. 10-Formyltetrahydrofolate:5'-phosphoribosylglycinamide formyltransferase, EC 2.1.2.2
   10-Formyltetrahydrofolate + GAR <=> H+ + Tetrahydrofolate + N-Formyl-GAR  (cytosol)
   Genes: 29397_._17_._peg_._1950 or 29397_._17_._peg_._1950

7. 10-Formyltetrahydrofolate:5'-phosphoribosyl-5-amino-4-imidazolecarboxamide formyltransferase, EC 2.1.2.3
   10-Formyltetrahydrofolate + AICAR <=> Tetrahydrofolate + FAICAR  (cytosol)
   Genes: 29397_._17_._peg_._1949 and 29397_._17_._peg_._1949

8. IMP 1,2-hydrolase (decyclizing), EC 2.1.2.3, 3.5.4.10
   H2O + IMP <=> FAICAR  (cytosol)
   Genes: 29397_._17_._peg_._1949 and 29397_._17_._peg_._1949

9. 5'-Phosphoribosylformylglycinamide:L-glutamine amido-ligase (ADP-forming), EC 6.3.5.3
   H2O + ATP + L-Glutamine + N-Formyl-GAR => ADP + Phosphate + L-Glutamate + H+ + 5'-Phosphoribosylformylglycinamidine  (cytosol)
   Genes: 29397_._17_._peg_._1953 and 29397_._17_._peg_._1954 and 29397_._17_._peg_._1955

10. 2-(Formamido)-N1-(5-phosphoribosyl)acetamidine cyclo-ligase (ADP-forming), EC 6.3.3.1
   ATP + 5'-Phosphoribosylformylglycinamidine <=> ADP + Phosphate + H+ + AIR  (cytosol)
   Genes: 29397_._17_._peg_._1951 or 29397_._17_._peg_._1951

11. Adenosine 5'-monophosphate phosphohydrolase, EC 3.1.3.5
   H2O + AMP => Phosphate + Adenosine  (cytosol)
   Genes: 29397_._17_._peg_._1826

12. Adenosine ribohydrolase, EC 3.2.2.1, 3.2.2.7, 3.2.2.8
   H2O + Adenosine <=> D-Ribose + Adenine  (cytosol)
   Genes: 29397_._17_._peg_._1298

13. Xanthosine ribohydrolase, EC 3.2.2.1, 3.2.2.8
   H2O + Xanthosine <=> D-Ribose + XAN  (cytosol)
   Genes: 29397_._17_._peg_._1298

14. Inosine ribohydrolase, EC 3.2.2.1, 3.2.2.2, 3.2.2.8
   H2O + Inosine <=> D-Ribose + HYXN  (cytosol)
   Genes: 29397_._17_._peg_._1298

15. Guanosine ribohydrolase, EC 3.2.2.1, 3.2.2.8
   H2O + Guanosine <=> D-Ribose + Guanine  (cytosol)
   Genes: 29397_._17_._peg_._1298

16. GMP:diphosphate 5-phospho-alpha-D-ribosyltransferase, EC 2.4.2.22, 2.4.2.7, 2.4.2.8
   PRPP + Guanine => PPi + H+ + GMP  (cytosol)
   Genes: 29397_._17_._peg_._1031

17. inosine-5'-phosphate:NADP+ oxidoreductase (aminating), EC 1.6.6.8, 1.7.1.7
   NADPH + 2 H+ + GMP => NADP + NH3 + IMP  (cytosol)
   Genes: 29397_._17_._peg_._751

18. IMP:L-aspartate ligase (GDP-forming), EC 6.3.4.4
   GTP + L-Aspartate + IMP => Phosphate + GDP + 2 H+ + Adenylosuccinate  (cytosol)
   Genes: 29397_._17_._peg_._750

19. N6-(1,2-dicarboxyethyl)AMP AMP-lyase (fumarate-forming), EC 4.3.2.2
   Adenylosuccinate <=> AMP + Fumarate  (cytosol)
   Genes: 29397_._17_._peg_._1957 or 29397_._17_._peg_._1957

20. 1-(5'-Phosphoribosyl)-5-amino-4-(N-succinocarboxamide)-imidazole AMP-lyase, EC 4.3.2.2
   SAICAR <=> H+ + Fumarate + AICAR  (cytosol)
   Genes: 29397_._17_._peg_._1957 or 29397_._17_._peg_._1957

21. Inosine 5'-monophosphate phosphohydrolase, EC 3.1.3.5, 3.1.3.99
   H2O + IMP => Phosphate + Inosine  (cytosol)
   Genes: 29397_._17_._peg_._1826

22. IMP:NAD+ oxidoreductase, EC 1.1.1.205
   H2O + NAD + IMP <=> NADH + H+ + XMP  (cytosol)
   Genes: 29397_._17_._peg_._759

23. Xanthosine 5'-phosphate phosphohydrolase, EC 3.1.3.5
   H2O + XMP => Phosphate + Xanthosine  (cytosol)
   Genes: 29397_._17_._peg_._1826

24. Guanosine 5'-monophosphate phosphohydrolase, EC 3.1.3.5
   H2O + GMP => Phosphate + Guanosine  (cytosol)
   Genes: 29397_._17_._peg_._1826

25. ATP:GMP phosphotransferase, EC 2.7.4.8
   ATP + H+ + GMP <=> ADP + GDP  (cytosol)
   Genes: 29397_._17_._peg_._1928 or 29397_._17_._peg_._1928

26. Guanine aminohydrolase, EC 3.5.4.3
   H2O + H+ + Guanine => NH3 + XAN  (cytosol)
   Genes: 29397_._17_._peg_._1903

27. XMP:pyrophosphate phosphoribosyltransferase, EC 2.4.2.22, 2.4.2.8
   PRPP + XAN => PPi + H+ + XMP  (cytosol)
   Genes: 29397_._17_._peg_._1031 or 29397_._17_._peg_._758

28. IMP:diphosphate phospho-D-ribosyltransferase, EC 2.4.2.8
   PRPP + HYXN => PPi + H+ + IMP  (cytosol)
   Genes: 29397_._17_._peg_._1031

29. AMP:diphosphate phospho-D-ribosyltransferase, EC 2.4.2.7, 2.4.2.8
   PRPP + Adenine => PPi + AMP + H+  (cytosol)
   Genes: 29397_._17_._peg_._1764

30. ATP:adenosine 5'-phosphotransferase, EC 2.7.1.20, 2.7.1.74
   ATP + Adenosine <=> ADP + AMP + H+  (cytosol)
   Genes: 29397_._17_._peg_._1855

31. Adenosine aminohydrolase, EC 3.5.4.4
   H2O + H+ + Adenosine => NH3 + Inosine  (cytosol)
   Genes: 29397_._17_._peg_._1903

32. 1-(5-Phosphoribosyl)-5-amino-4-carboxyimidazole:L-aspartate ligase (ADP-forming), EC 6.3.2.6
   ATP + L-Aspartate + 5'-Phosphoribosyl-4-carboxy-5-aminoimidazole => ADP + Phosphate + H+ + SAICAR  (cytosol)
   Genes: 29397_._17_._peg_._1956 or 29397_._17_._peg_._1951

33. ADPribose ribophosphohydrolase, EC 3.6.1.-, 3.6.1.13, 3.6.1.21
   H2O + ADPribose => AMP + 2 H+ + ribose-5-phosphate  (cytosol)
   Genes: 29397_._17_._peg_._1230 or 29397_._17_._peg_._2139

34. ATP:GTP 3'-diphosphotransferase, EC 2.7.6.5
   ATP + GTP <=> AMP + 2 H+ + Guanosine 5'-triphosphate,3'-diphosphate  (cytosol)
   Genes: 29397_._17_._peg_._1371 or (29397_._17_._peg_._1072 or 29397_._17_._peg_._1353)

35. ATP diphosphate-lyase (cyclizing; 3',5'-cyclic-AMP-forming), EC 4.6.1.1
   ATP => PPi + H+ + cAMP  (cytosol)
   Genes: 29397_._17_._peg_._1071 or 29397_._17_._peg_._1071

36. 2',3'-Cyclic AMP 3'-nucleotidohydrolase, EC 3.1.4.16
   H2O + 2',3'-Cyclic AMP => H+ + 3'-AMP  (cytosol)
   Genes: 29397_._17_._peg_._1305

37. 2',3'-Cyclic GMP 3'-nucleotidohydrolase, EC 3.1.4.16
   H2O + 2',3'-Cyclic GMP => H+ + Gp  (cytosol)
   Genes: 29397_._17_._peg_._1305

38. ATP:carbamate phosphotransferase, EC 2.7.2.2
   ATP + CO2 + NH3 <=> ADP + 2 H+ + Carbamoylphosphate  (cytosol)
   Genes: 29397_._17_._peg_._2296 or 29397_._17_._peg_._2297 or 29397_._17_._peg_._2312 or 29397_._17_._peg_._2411 or 29397_._17_._peg_._2412 or 29397_._17_._peg_._34

39. 5-Hydroxyisourate amidohydrolase, EC 3.5.2.17
   H2O + 5-Hydroxyisourate => H+ + 5-Hydroxy-2-oxo-4-ureido-2,5-dihydro-1H-imidazole-5-carboxylate  (cytosol)
   Genes: 29397_._17_._peg_._1523

40. rxn04457
   5-Hydroxy-2-oxo-4-ureido-2,5-dihydro-1H-imidazole-5-carboxylate => CO2 + (R)-Allantoin  (cytosol)

41. 2'-Deoxyadenosine 5'-triphosphate:oxydized-thioredoxin 2'-oxidoreductase, EC 1.17.4.2
   ATP + trdrd => H2O + dATP + trdox  (cytosol)
   Genes: 29397_._17_._peg_._680

42. 2'-Deoxyguanosine 5'-monophosphate phosphohydrolase, EC 3.1.3.5
   H2O + dGMP => Phosphate + Deoxyguanosine  (cytosol)
   Genes: 29397_._17_._peg_._1826

43. ATP:deoxyguanosine 5'-phosphotransferase, EC 2.7.1.113
   ATP + Deoxyguanosine <=> ADP + H+ + dGMP  (cytosol)
   Genes: ((29397_._17_._peg_._607 or 29397_._17_._peg_._608) and (29397_._17_._peg_._607 or 29397_._17_._peg_._608)) or (29397_._17_._peg_._607 or 29397_._17_._peg_._608)

44. ATP:(d)GMP phosphotransferase, EC 2.7.4.12, 2.7.4.8
   ATP + H+ + dGMP <=> ADP + dGDP  (cytosol)
   Genes: 29397_._17_._peg_._1928 or 29397_._17_._peg_._1928

45. ATP:deoxyadenosine 5'-phosphotransferase, EC 2.7.1.76
   ATP + Deoxyadenosine <=> ADP + H+ + dAMP  (cytosol)
   Genes: (29397_._17_._peg_._607 or 29397_._17_._peg_._608) and (29397_._17_._peg_._607 or 29397_._17_._peg_._608)

46. ATP:dAMP phosphotransferase, EC 2.7.4.11, 2.7.4.3
   ATP + H+ + dAMP <=> ADP + dADP  (cytosol)
   Genes: 29397_._17_._peg_._883

47. 2'-Deoxyadenosine 5'-monophosphate phosphohydrolase, EC 3.1.3.5
   H2O + dAMP => Phosphate + Deoxyadenosine  (cytosol)
   Genes: 29397_._17_._peg_._1826

48. Deoxyadenosine aminohydrolase, EC 3.5.4.4
   H2O + H+ + Deoxyadenosine => NH3 + Deoxyinosine  (cytosol)
   Genes: 29397_._17_._peg_._1903

Genes: 29397_._17_._peg_._1031, 29397_._17_._peg_._1957, 29397_._17_._peg_._1371, 29397_._17_._peg_._751, 29397_._17_._peg_._883, 29397_._17_._peg_._1826, 29397_._17_._peg_._680, 29397_._17_._peg_._607, 29397_._17_._peg_._608, 29397_._17_._peg_._1298, 29397_._17_._peg_._1764, 29397_._17_._peg_._1952, 29397_._17_._peg_._750, 29397_._17_._peg_._1928, 29397_._17_._peg_._1956, 29397_._17_._peg_._1951, 29397_._17_._peg_._758, 29397_._17_._peg_._1949, 29397_._17_._peg_._1230, 29397_._17_._peg_._2139, 29397_._17_._peg_._1948, 29397_._17_._peg_._1072, 29397_._17_._peg_._1353, 29397_._17_._peg_._1071, 29397_._17_._peg_._1305, 29397_._17_._peg_._759, 29397_._17_._peg_._1953, 29397_._17_._peg_._1954, 29397_._17_._peg_._1955, 29397_._17_._peg_._1855, 29397_._17_._peg_._2296, 29397_._17_._peg_._2297, 29397_._17_._peg_._2312, 29397_._17_._peg_._2411, 29397_._17_._peg_._2412, 29397_._17_._peg_._34, 29397_._17_._peg_._1523, 29397_._17_._peg_._1903, 29397_._17_._peg_._1950

Subsystem: Purine metabolism